blankName (saracardoso/Metabolic_Models): O-glycan metabolism
Organism: Homo sapiens
19 reactions and 33 genes.

1. MAR07197
   [protein] + serine -> [protein]-L-serine + H2O  (cytosol) Closed in the default model.

2. MAR07436, EC 2.4.1.41
   [protein]-L-serine + UDP-N-acetyl-D-galactosamine -> H+ + Tn-antigen + UDP  (Golgi apparatus)
   Genes: GALNT16 or GALNTL5 or GALNT7 or GALNT18 or GALNT3 or GALNT12 or GALNT8 or GALNT15 or GALNT5 or GALNT6 or GALNT1 or GALNT2 or GALNT13 or GALNT14 or GALNT10 or GALNTL6 or GALNT11 or GALNT9 or GALNT17 or GALNT4 or POC1B-GALNT4
   KEGG R05907; MetaNetX MNXR100001, MNXR109937

3. MAR07174, EC 2.4.1.147
   Tn-antigen + UDP-N-acetylglucosamine -> core 3 + H+ + UDP  (Golgi apparatus)
   Genes: B3GNT6
   KEGG R05909; MetaNetX MNXR96855 Closed in the default model.

4. MAR07175, EC 2.4.1.148
   core 3 + UDP-N-acetylglucosamine -> core 4 + H+ + UDP  (Golgi apparatus)
   Genes: GCNT3 or B3GNT6
   KEGG R05915; MetaNetX MNXR96856 Closed in the default model.

5. MAR07180, EC 2.4.1.102
   Tn-antigen + UDP-N-acetylglucosamine -> G00031 + H+ + UDP  (Golgi apparatus)
   Genes: GCNT3 or GCNT4 or GCNT1
   KEGG R05910; MetaNetX MNXR109938

6. MAR07181, EC 2.4.1.-
   G00031 + UDP-galactose -> G00032 + H+ + UDP  (Golgi apparatus)
   Genes: B4GALT5
   KEGG R07628; MetaNetX MNXR111230

7. MAR07183, EC 2.4.99.3
   CMP-N-acetylneuraminate + Tn-antigen -> CMP + H+ + sialyl-Tn antigen  (Golgi apparatus)
   Genes: ST6GALNAC1
   KEGG R05911; MetaNetX MNXR102026

8. MAR07438, EC 2.4.1.122
   Tn-antigen + UDP-galactose -> H+ + T-antigen + UDP  (Golgi apparatus)
   Genes: C1GALT1 or C1GALT1C1
   KEGG R05908; MetaNetX MNXR101800

9. MAR07171, EC 2.4.99.4
   CMP-N-acetylneuraminate + T-antigen -> CMP + H+ + sialyl-T antigen  (Golgi apparatus)
   Genes: ST3GAL1 or ST3GAL4 or ST3GAL2
   KEGG R05913; MetaNetX MNXR104147, MNXR108986

10. MAR07172, EC 2.4.99.3
   CMP-N-acetylneuraminate + sialyl-T antigen -> CMP + disialyl-T antigen + H+  (Golgi apparatus)
   Genes: ST6GALNAC1
   KEGG R05914; MetaNetX MNXR102025, MNXR109939

11. MAR07440, EC 2.4.1.102
   T-antigen + UDP-N-acetylglucosamine -> core 2 + H+ + UDP  (Golgi apparatus)
   Genes: GCNT3 or GCNT4 or GCNT1
   MetaNetX MNXR96854 Closed in the default model.

12. MAR08255, EC 2.4.1.-
   core 2 + UDP-N-acetylglucosamine -> glcnac-alpha-1,4-core 2 + H+ + UDP  (Golgi apparatus)
   Genes: A4GNT
   MetaNetX MNXR95131 Closed in the default model.

13. MAR08254, EC 2.4.1.-
   T-antigen + UDP-N-acetylglucosamine -> glcnac-alpha-1,4-core 1 + H+ + UDP  (Golgi apparatus)
   Genes: A4GNT
   MetaNetX MNXR95130 Closed in the default model.

14. MAR08256
   Tn-antigen + UDP-N-acetyl-D-galactosamine -> core 5 + H+ + UDP  (Golgi apparatus)
   MetaNetX MNXR96858 Closed in the default model.

15. MAR08257
   Tn-antigen + UDP-N-acetylglucosamine -> core 6 + H+ + UDP  (Golgi apparatus)
   Genes: GCNT1
   MetaNetX MNXR96859

16. MAR08258
   core 6 + UDP-galactose -> F1alpha + H+ + UDP  (Golgi apparatus)
   MetaNetX MNXR101801

17. MAR08260
   Tn-antigen + UDP-N-acetyl-D-galactosamine -> core 7 + H+ + UDP  (Golgi apparatus)
   MetaNetX MNXR96860 Closed in the default model.

18. MAR08261
   Tn-antigen + UDP-galactose -> core 8 + H+ + UDP  (Golgi apparatus)
   MetaNetX MNXR96863 Closed in the default model.

19. Galnac Transferase, Golgi Apparatus, EC 2.4.1.41
   UDP-N-acetyl-D-galactosamine + Protein-Linked Serine Or Threonine Residue (O-Glycosylation Site) -> H+ + Tn-antigen + UDP  (Golgi apparatus)
   Genes: GALNT7 or GALNT3 or GALNT12 or GALNT8 or GALNT15 or GALNT5 or GALNT6 or GALNT1 or GALNT2 or GALNT13 or GALNT14 or GALNT10 or GALNT11 or GALNT9 or GALNT4
   Evidence: PMID 10767557, 12417297, 12507512, 12634319, 15147861, 9765313
   MetaNetX MNXR100001

Genes: ST3GAL1, ST3GAL4, ST3GAL2, ST6GALNAC1, B3GNT6, GCNT3, GCNT4, GCNT1, B4GALT5, GALNT16, GALNTL5, GALNT7, GALNT18, GALNT3, GALNT12, GALNT8, GALNT15, GALNT5, GALNT6, GALNT1, GALNT2, GALNT13, GALNT14, GALNT10, GALNTL6, GALNT11, GALNT9, GALNT17, GALNT4, POC1B-GALNT4, C1GALT1, C1GALT1C1, A4GNT